Pathway: Glycerophospholipid metabolism - Arthrobacter sp. ATA002
KEGG pathway arta00564
Organism: Arthrobacter sp. ATA002 (Prokaryotes > Bacteria > Actinomycetota > Arthrobacter)
The steps and any description are KEGG's general ones. This genome's genes are matched to them by orthology.
Only part of this genome's gene assignments is listed here.
Class: Metabolism > Lipid metabolism

[Reactions]
  CDP-diacylglycerol => Phosphatidylglycerophosphate. CDP-diacylglycerol + sn-Glycerol 3-phosphate <=> CMP + Phosphatidylglycerophosphate (R01801, EC 2.7.8.5). Catalysed by CDP-diacylglycerol---glycerol-3-phosphate 3-phosphatidyltransferase: pgsA (OL239_13980).
  Phosphatidylglycerol => Cardiolipin. 2 Phosphatidylglycerol <=> Cardiolipin + Glycerol (R07390, EC 2.7.8.-). Catalysed by cardiolipin synthase A/B: cls (OL239_03185).
